One subsystem of SRR9274583.asm1 (Gibbons-Lab/2021_microbiome_course_data), a genome-scale metabolic model of an organism or community that the file does not name: 8 reactions and 1 gene.
The model file names no subsystems; reactions are grouped by the subsystem or pathway that their identifiers have in BiGG, VMH, KEGG or MetaCyc, so a group may be only a fragment of its pathway.

reaction | equation | compartment | EC | gene rule | PMID
TNT nitroreductase 4 Hydroxylamino 2 6 dinitrotoluene | H+ + 2 NADPH + 2 4 6 Trinitrotoluene → 4 Hydroxylamino 2 6 dinitrotoluene + H2O + 2 NADP+ | cytosol | - | k141_74_19 | -
2 4 6 dinitrotoluene meisenheimer dihydrideTNT derived hydroxylamines condensation | 4 Hydroxylamino 2 6 dinitrotoluene + 2 4 6 trinitrotoluene Meisenheimer dihydride complex → N N bis 3 5 dinitrotolyl amine + H2O + Nitrite | cytosol | - | none (spontaneous) | -
N N bis 3 5 dinitrotolyl  amine extrusion pump | N N bis 3 5 dinitrotolyl amine [cytosol] + H+ [periplasm] → N N bis 3 5 dinitrotolyl amine [extracellular space] + H+ [cytosol] | several | - | - | -
TNT nitroreductase 2 Hydroxylamino 4 6 dinitrotoluene | H+ + 2 NADPH + 2 4 6 Trinitrotoluene → 2 Hydroxylamino 4 6 dinitrotoluene + H2O + 2 NADP+ | cytosol | - | k141_74_19 | -
2 4 6 dinitrotoluene meisenheimer dihydrideTNT derived hydroxylamines condensation | 2 Hydroxylamino 4 6 dinitrotoluene + 2 4 6 trinitrotoluene Meisenheimer dihydride complex → N 2 methyl 3 5 dinitrophenyl 4 methyl 3 5 dinitroaniline + H2O + Nitrite | cytosol | - | none (spontaneous) | -
N  2 methyl 3 5 dinitrophenyl  4 methyl 3 5 dinitroaniline extrusion pump | N 2 methyl 3 5 dinitrophenyl 4 methyl 3 5 dinitroaniline [cytosol] + H+ [periplasm] → N 2 methyl 3 5 dinitrophenyl 4 methyl 3 5 dinitroaniline [extracellular space] + H+ [cytosol] | several | - | - | -
TNT nitroreductase Meisenheimer monohydride complex forming | H+ + NADPH + 2 2 4 6 Trinitrotoluene → NADP+ + 2 2 4 6 Trinitrotoluene Meisenheimer monohydride complex | cytosol | - | - | -
TNT nitroreductase Meisenheimer dihydride complex forming | H+ + NADPH + 2 2 4 6 Trinitrotoluene Meisenheimer monohydride complex → NADP+ + 2 2 4 6 trinitrotoluene Meisenheimer dihydride complex | cytosol | - | - | -

Subsystem: Xenobiotic tolerance